Sulfur cycle - Kangiella geojedonensis
KEGG pathway kge01320
Organism: Kangiella geojedonensis (Prokaryotes > Bacteria > other Gammaproteobacteria > Kangiella)
The steps and any description are KEGG's general ones. This genome's genes are matched to them by orthology.
Class: Pathway map

[Assimilatory sulfate reduction, sulfate => H2S (module M00176, complete in this genome)]
Step 1: Sulfate => Adenylyl sulfate. ATP + Sulfate <=> Diphosphate + Adenylyl sulfate (R00529, EC 2.7.7.4). Catalysed by sulfate adenylyltransferase subunit 1: TQ33_1382; sulfate adenylyltransferase subunit 2: TQ33_1383.
Step 2: Adenylyl sulfate => 3'-Phosphoadenylyl sulfate. ATP + Adenylyl sulfate <=> ADP + 3'-Phosphoadenylyl sulfate (R00509, EC 2.7.1.25). Catalysed by adenylylsulfate kinase: TQ33_1380.
Step 3: 3'-Phosphoadenylyl sulfate => Sulfite. Thioredoxin + 3'-Phosphoadenylyl sulfate <=> Thioredoxin disulfide + Sulfite + Adenosine 3',5'-bisphosphate (R02021, EC 1.8.4.8). Catalysed by phosphoadenosine phosphosulfate reductase: TQ33_1289.
Step 4: Sulfite => Hydrogen sulfide. Hydrogen sulfide + 3 NADP+ + 3 H2O <=> Sulfite + 3 NADPH + 3 H+ (R00858, EC 1.8.1.2). Catalysed by sulfite reductase (NADPH) flavoprotein alpha-component: TQ33_1291; sulfite reductase (NADPH) hemoprotein beta-component: TQ33_1290.

[Further reactions]
- Hydrogen sulfide => L-Cysteine. O-Acetyl-L-serine + Hydrogen sulfide <=> L-Cysteine + Acetate (R00897, EC 2.5.1.47). Catalysed by cysteine synthase: TQ33_1286.

[Modules complete in this genome]
- Cysteine biosynthesis, serine => cysteine (M00021)
- Assimilatory sulfate reduction, sulfate => H2S (M00176)
